Geraniol degradation in Peptoniphilus harei (metagenomic species pangenome msp_1168)
Subsystem of Gut microbiome atlas model msp_1168, a genome-scale metabolic model of Peptoniphilus harei (metagenomic species pangenome msp_1168). It holds 3 reactions.
The model file names no subsystems; reactions are grouped by the subsystem or pathway that their identifiers have in BiGG, VMH, KEGG or MetaCyc, so a group may be only a fragment of its pathway.

1. 7-methyl-3-oxo-6-octenoyl-CoA:acetyl-CoA C-acyltransferase (rxn07880), EC 2.3.1.16
   CoA + 7-Methyl-3-oxo-6-octenoyl-CoA => Acetyl-CoA + 5-Methylhex-4-enoyl-CoA  (cytosol)

2. 3-hydroxy-5-methylhex-4-enoyl-CoA hydro-lyase (rxn07882), EC 4.2.1.17
   H2O + (2E)-5-Methylhexa-2,4-dienoyl-CoA => 3-Hydroxy-5-methylhex-4-enoyl-CoA  (cytosol)

3. 3-methylcrotonyl-CoA:acetyl-CoA C-acyltransferase (rxn07884), EC 2.3.1.16
   CoA + 5-Methyl-3-oxo-4-hexenoyl-CoA => Acetyl-CoA + Dimethylacryloyl-CoA  (cytosol)